HMR_ecModel (SysBioChalmers/EnzymeConstrained_humanModels): Heparan sulfate degradation
Organism: an organism or community that the file does not name
4 reactions.
The model file names no subsystems; reactions are grouped by the subsystem or pathway that their identifiers have in BiGG, VMH, KEGG or MetaCyc, so a group may be only a fragment of its pathway.

- H2O + heparan sulfate, degradation product 10 -> heparan sulfate, degradation product 11 + sulfate in the lysosome. HMR_7236, no gene assigned.
- H2O + heparan sulfate, degradation product 17 -> heparan sulfate, degradation product 18 + sulfate in the lysosome. HMR_7243, no gene assigned.
- H2O + heparan sulfate, degradation product 23 -> heparan sulfate, degradation product 24 + sulfate in the lysosome. HMR_7249, no gene assigned.
- 3 H2O + heparan sulfate, degradation product 25 -> D-xylose + 2 galactose + glucuronate in the lysosome. HMR_7251, no gene assigned.